Homologous recombination - Mycobacterium intracellulare subsp. chimaera
KEGG pathway mchi03440
Organism: Mycobacterium intracellulare subsp. chimaera (Prokaryotes > Bacteria > Actinomycetota > Mycobacterium)
The steps and any description are KEGG's general ones. This genome's genes are matched to them by orthology.
Class: Genetic Information Processing > Replication and repair

Homologous recombination (HR) is essential for the accurate repair of DNA double-strand breaks (DSBs), potentially lethal lesions. HR takes place in the late S-G2 phase of the cell cycle and involves the generation of a single-stranded region of DNA, followed by strand invasion, formation of a Holliday junction, DNA synthesis using the intact strand as a template, branch migration and resolution. It is investigated that RecA/Rad51 family proteins play a central role. The breast cancer susceptibility protein Brca2 and the RecQ helicase BLM (Bloom syndrome mutated) are tumor suppressors that maintain genome integrity, at least in part, through HR.

## Genes
AN480_00380: single-stranded DNA-binding protein [K03111]
AN480_08640: hypothetical protein [K03111]
AN480_00015: DNA replication/repair protein RecF [K03629]
AN480_10300: DNA repair protein RecO [K03584]
AN480_01735: recombination protein RecR [K06187]
AN480_18310: recombinase RecA [K03553]
AN480_15620: DNA polymerase I [K02335; EC 2.7.7.7]
AN480_17575: Holliday junction DNA helicase RuvA [K03550]
AN480_17570: Holliday junction DNA helicase RuvB [K03551; EC 5.6.2.4]
AN480_17580: crossover junction endodeoxyribonuclease RuvC [K01159; EC 3.1.21.10]
AN480_19220: ATP-dependent DNA helicase RecG [K03655; EC 5.6.2.4]
AN480_23100: exodeoxyribonuclease V subunit beta [K03582; EC 3.1.11.5]
AN480_23095: exodeoxyribonuclease V subunit gamma [K03583; EC 3.1.11.5]
AN480_23105: exodeoxyribonuclease V subunit alpha [K03581; EC 3.1.11.5]
AN480_15970: DNA polymerase III subunit alpha [K02337; EC 2.7.7.7]
AN480_00010: DNA polymerase III subunit beta [K02338; EC 2.7.7.7]
AN480_29105: hypothetical protein [K02338; EC 2.7.7.7]
AN480_01705: DNA polymerase III subunit gamma/tau [K02343; EC 2.7.7.7]
AN480_08975: DNA polymerase III subunit delta [K02340; EC 2.7.7.7]
AN480_02165: DNA polymerase III subunit delta' [K02341; EC 2.7.7.7]
AN480_28290: hypothetical protein [K02342; EC 2.7.7.7]
AN480_01755: DNA polymerase III subunit epsilon [K02342; EC 2.7.7.7]
AN480_16905: primosome assembly protein PriA [K04066; EC 5.6.2.4]
